One subsystem of SRR9220547.asm1 (Gibbons-Lab/2021_microbiome_course_data), a genome-scale metabolic model of an organism or community that the file does not name: 53 reactions and 55 genes.
The model file names no subsystems; reactions are grouped by the subsystem or pathway that their identifiers have in BiGG, VMH, KEGG or MetaCyc, so a group may be only a fragment of its pathway.

1. L arabinitol transport via passive diffusion
   L Arabinitol [extracellular space] <=> L Arabinitol [cytosol]

2. 4 aminobutyrate reversible transport in via proton symport
   4-Aminobutanoate [extracellular space] + H+ [extracellular space] => 4-Aminobutanoate [cytosol] + H+ [cytosol]
   Genes: k141_1438_2

3. Acetaldehyde reversible transport
   Acetaldehyde [extracellular space] <=> Acetaldehyde [cytosol]
   Genes: none (spontaneous)

4. N-acetyl-D-mannosamine transport via PTS
   N-Acetyl-D-mannosamine [extracellular space] + Phosphoenolpyruvate [cytosol] => N-Acetyl-D-mannosamine 6-phosphate [cytosol] + Pyruvate [cytosol]
   Genes: k141_1438_43 or (k141_739_53 and k141_739_54)

5. N-acetylneuraminate proton symport
   N-Acetylneuraminate [extracellular space] + H+ [extracellular space] => N-Acetylneuraminate [cytosol] + H+ [cytosol]
   Genes: k141_309_128

6. L alanine reversible transport via proton symport
   L-Alanine [extracellular space] + H+ [extracellular space] => L-Alanine [cytosol] + H+ [cytosol]
   Genes: k141_88_48

7. Alanine-Sodium symporter
   L-Alanine [extracellular space] + Sodium [extracellular space] => L-Alanine [cytosol] + Sodium [cytosol]
   Genes: k141_1321_9 or k141_88_48

8. L arganine reversible transport via proton symport
   L-Arginine [extracellular space] + H+ [extracellular space] => L-Arginine [cytosol] + H+ [cytosol]
   Genes: k141_1321_9

9. ARGtiDF
   L-Arginine [extracellular space] <=> L-Arginine [cytosol]
   Genes: k141_1321_9

10. Benzoate transport (diffusion)
   Benzoate [extracellular space] <=> Benzoate [cytosol]
   Genes: none (spontaneous)

11. CAATPS
   ATP [cytosol] + 2 Calcium [cytosol] + H2O [cytosol] => ADP [cytosol] + 2 Calcium [extracellular space] + H+ [extracellular space] + Phosphate [cytosol]
   Genes: k141_309_102

12. Citrate reversible transport via symport
   Citrate [extracellular space] + H+ [extracellular space] => Citrate [cytosol] + H+ [cytosol]
   Genes: k141_168_68 or k141_268_36

13. Citrate transport via sodium symport
   Citrate [extracellular space] + Sodium [extracellular space] => Citrate [cytosol] + Sodium [cytosol]
   Genes: k141_168_68

14. CO2 transporter via diffusion
   CO2 [extracellular space] <=> CO2 [cytosol]
   Genes: k141_477_83 (can also be spontaneous)

15. L cysteine reversible transport via proton symport
   L-Cysteine [extracellular space] + H+ [extracellular space] => L-Cysteine [cytosol] + H+ [cytosol]
   Genes: k141_816_35

16. Cytidine transport in via sodium symport
   Cytidine [extracellular space] + Sodium [extracellular space] => Cytidine [cytosol] + Sodium [cytosol]
   Genes: k141_668_32

17. Deoxyadenosine transport in via proton symport
   Deoxyadenosine [extracellular space] + H+ [extracellular space] => Deoxyadenosine [cytosol] + H+ [cytosol]
   Genes: k141_668_32

18. Deoxycytidine transport in via proton symport
   Deoxycytidine [extracellular space] + H+ [extracellular space] => Deoxycytidine [cytosol] + H+ [cytosol]
   Genes: k141_668_32

19. Deoxyguanosine transport in via proton symport
   Deoxyguanosine [extracellular space] + H+ [extracellular space] => Deoxyguanosine [cytosol] + H+ [cytosol]
   Genes: k141_668_32

20. Deoxyinosine transport in via proton symport
   Deoxyinosine [extracellular space] + H+ [extracellular space] => Deoxyinosine [cytosol] + H+ [cytosol]
   Genes: k141_668_32

21. Deoxyribose transport via ABC system
   ATP [cytosol] + Deoxyribose [extracellular space] + H2O [cytosol] => ADP [cytosol] + Deoxyribose [cytosol] + H+ [cytosol] + Phosphate [cytosol]
   Genes: k141_1321_33 or (k141_109_19 and k141_1321_33 and k141_309_129)

22. Deoxyuridine transport in via proton symport
   Deoxyuridine [extracellular space] + H+ [extracellular space] => Deoxyuridine [cytosol] + H+ [cytosol]
   Genes: k141_668_32

23. Ethanolamine transport via diffusion  extracellular
   Ethanolamine [extracellular space] <=> Ethanolamine [cytosol]

24. Iron  II  transport
   Fe2+ [extracellular space] => Fe2+ [cytosol]
   Genes: k141_1097_41 or k141_304_22 or k141_477_68 or k141_477_73 or k141_477_74 or k141_779_21

25. Formate transport via diffusion
   Formate [cytosol] => Formate [extracellular space]
   Genes: k141_1552_71

26. Fructose transport via PEP:Pyr PTS (f6p generating)
   D-Fructose [extracellular space] + Phosphoenolpyruvate [cytosol] => D-Fructose 6-phosphate [cytosol] + Pyruvate [cytosol]
   Genes: k141_1305_16 or (k141_1097_25 and k141_1305_16) or (k141_1415_4 and k141_1415_5) or (k141_779_8 and k141_779_9) or (k141_1097_25 and k141_1097_27 and k141_659_9) or (k141_1454_8 and k141_659_10 and k141_659_9) or (k141_659_10 and k141_659_8 and k141_659_9) or (k141_1097_24 and k141_1454_7 and k141_659_10 and k141_659_9)

27. Glyceraldehyde facilitated diffusion
   D-Glyceraldehyde [extracellular space] <=> D-Glyceraldehyde [cytosol]
   Genes: k141_477_83 or k141_483_76

28. Glycerol transport via channel
   Glycerol [cytosol] <=> Glycerol [extracellular space]
   Genes: k141_1552_62 or k141_477_83 or k141_483_76

29. Glycine reversible transport via proton symport
   Glycine [extracellular space] + H+ [extracellular space] => Glycine [cytosol] + H+ [cytosol]
   Genes: k141_1207_16 or k141_88_48

30. Guanine reversible transport via proton symport
   Guanine [extracellular space] + H+ [extracellular space] => Guanine [cytosol] + H+ [cytosol]
   Genes: k141_259_6 or k141_763_12

31. H2O transport via diffusion
   H2O [extracellular space] <=> H2O [cytosol]
   Genes: k141_477_83 or k141_483_76 (can also be spontaneous)

32. Hypoxanthine reversible transport via proton symport
   H+ [extracellular space] + Hypoxanthine [extracellular space] => H+ [cytosol] + Hypoxanthine [cytosol]
   Genes: k141_259_6 or k141_763_12

33. Potassium reversible transport  via proton symport
   H+ [extracellular space] + Potassium [extracellular space] => H+ [cytosol] + Potassium [cytosol]
   Genes: k141_168_33 or (k141_1321_49 and k141_369_15) or (k141_168_33 and k141_369_15)

34. LYStiDF
   L-Lysine [extracellular space] <=> L-Lysine [cytosol]
   Genes: k141_1321_9

35. Maltotetraose transport via ABC system, EC 3.6.3
   ATP [cytosol] + H2O [cytosol] + Maltotetraose [extracellular space] => ADP [cytosol] + H+ [cytosol] + Maltotetraose [cytosol] + Phosphate [cytosol]
   Genes: k141_309_20

36. Maltose transport in via proton symport
   H+ [extracellular space] + Maltose [extracellular space] => H+ [cytosol] + Maltose [cytosol]
   Genes: k141_309_128

37. D mannose transport in via proton symport
   H+ [extracellular space] + D-Mannose [extracellular space] => H+ [cytosol] + D-Mannose [cytosol]
   Genes: k141_309_128

38. Sodium proton antiporter  HNA is 11
   H+ [extracellular space] + Sodium [cytosol] => H+ [cytosol] + Sodium [extracellular space]
   Genes: k141_1438_3 or k141_309_66 or k141_668_60

39. Ammonia reversible transport
   Ammonium [extracellular space] <=> Ammonium [cytosol]
   Genes: k141_483_76

40. NO transport (diffusion)
   Nitric oxide [extracellular space] <=> Nitric oxide [cytosol]

41. Phenylacetaldehyde transport  extracellular
   Phenylacetaldehyde [cytosol] <=> Phenylacetaldehyde [extracellular space]

42. Heme transport
   Protoheme [extracellular space] <=> Protoheme [cytosol]
   Genes: k141_668_62

43. L proline reversible transport via proton symport
   H+ [extracellular space] + L-Proline [extracellular space] => H+ [cytosol] + L-Proline [cytosol]
   Genes: k141_88_48

44. Spermidine transport in via proton antiport
   H+ [extracellular space] + Spermidine [cytosol] => H+ [cytosol] + Spermidine [extracellular space]
   Genes: k141_1313_16

45. Succinate transport via proton symport
   H+ [extracellular space] + Succinate [extracellular space] => H+ [cytosol] + Succinate [cytosol]
   Genes: k141_816_35

46. Sucrose transport in via proton symport
   H+ [extracellular space] + Sucrose [extracellular space] => H+ [cytosol] + Sucrose [cytosol]
   Genes: k141_309_128

47. Thymidine transport in via sodium symport
   Sodium [extracellular space] + Thymidine [extracellular space] => Sodium [cytosol] + Thymidine [cytosol]
   Genes: k141_668_32

48. Uracil transport via facilated diffusion
   Uracil [extracellular space] <=> Uracil [cytosol]
   Genes: k141_304_12

49. Urea transport via facilitate diffusion
   Urea [extracellular space] <=> Urea [cytosol]
   Genes: k141_477_83 or k141_483_76

50. Uridine transport in via proton symport
   H+ [extracellular space] + Uridine [extracellular space] => H+ [cytosol] + Uridine [cytosol]
   Genes: k141_668_32

51. D xylose reversible transport
   D-Xylose [extracellular space] <=> D-Xylose [cytosol]
   Genes: k141_1097_25 and k141_455_7 and k141_455_8 and k141_455_9

52. Ornithine transport via diffusion
   Ornithine [extracellular space] <=> Ornithine [cytosol]
   Genes: k141_1321_9

53. Putrescine/ornithine antiporter
   Ornithine [cytosol] + Putrescine [extracellular space] <=> Ornithine [extracellular space] + Putrescine [cytosol]
   Genes: k141_304_32

Subsystem: Transport, extracellular